One subsystem of Path2Models BMID000000141570, a genome-scale metabolic model of Methylobacterium nodulans (strain ORS2060 / LMG 21967): 24 reactions and 29 genes.
The model assigns no subsystems; reactions are grouped by the KEGG pathway of their KEGG reaction, so a group may be only a fragment of its pathway. Arrows are two-way because the pipeline did not curate directions.

reaction | equation | compartment | EC | gene rule | PMID
Pyridoxamine-5'-phosphate:oxygen oxidoreductase (deaminating) | H2O + pyridoxamine 5'-phosphate(1-) + dioxygen <-> NH4(+) + pyridoxal 5'-phosphate + hydrogen peroxide | intracellular | 1.4.3.5 | Mnod_1068 or MetaCyc_GCZK_7950_MONOMER or MetaCyc_GCZK_8026_MONOMER or MetaCyc_GCZK_1079_MONOMER | -
Pyridoxamine:oxygen oxidoreductase (deaminating) | H2O + dioxygen + pyridoxaminium(1+) <-> NH4(+) + hydrogen peroxide + pyridoxal | intracellular | 1.4.3.5 | Mnod_1068 | -
2-(Acetamidomethylene)succinate amidohydrolase (deaminating, decarboxylating) | H(+) + 2-(acetamidomethylidene)succinate(2-) + 2 H2O <-> CO(2) + NH4(+) + 4-oxobutanoate + acetate | intracellular | 3.5.1.29 | - | -
R07406 | 2 H(+) + (2S)-2-amino-3-oxo-4-(phosphonatooxy)butanoate <-> 3-ammonio-2-oxopropyl phosphate(1-) + CO(2) | intracellular | 1.1.1.262 | - | -
pyridoxine 5'-phosphate synthase | H(+) + 2 H2O + pyridoxine 5'-phosphate(2-) + phosphate <-> 3-ammonio-2-oxopropyl phosphate(1-) + 1-deoxy-D-xylulose 5-phosphate(2-) | intracellular | 2.6.99.2 | Mnod_7366 or MetaCyc_GCZK_7451_MONOMER | -
3-Hydroxy-2-methylpyridine-4,5-dicarboxylate 4-carboxy-lyase | H(+) + 5-hydroxy-6-methylpyridine-3,4-dicarboxylate <-> CO(2) + 5-hydroxy-6-methylpyridine-3-carboxylate | intracellular | 4.1.1.51 | - | -
3-hydroxy-2-methylpyridine-5-carboxylate,NADPH:oxygen oxidoreductase (decyclizing) | 5-hydroxy-6-methylpyridine-3-carboxylate + dioxygen + NADPH <-> 2-(acetamidomethylidene)succinate(2-) + NADP(+) | intracellular | 1.14.12.4 | - | -
Pyridoxine:NADP+ 4-oxidoreductase | H(+) + pyridoxal + NADPH <-> pyridoxine + NADP(+) | intracellular | 1.1.1.65 | Mnod_1068 or MetaCyc_GCZK_6214_MONOMER | -
ATP:pyridoxine 5'-phosphotransferase | H(+) + pyridoxine 5'-phosphate(2-) + ADP <-> ATP + pyridoxine | intracellular | 2.7.1.-, 2.7.1.35 | Mnod_1059 | -
Pyridoxine:oxygen oxidoreductase (deaminating) | dioxygen + pyridoxine <-> hydrogen peroxide + pyridoxal | intracellular | 1.1.3.12, 1.4.3.5 | Mnod_1068 or MetaCyc_GCZK_7912_MONOMER | -
ATP:pyridoxal 5'-phosphotransferase | H(+) + pyridoxal 5'-phosphate + ADP <-> ATP + pyridoxal | intracellular | 2.7.1.35 | Mnod_1059 | -
pyridoxal-5'-phosphate phosphohydrolase | pyridoxal + phosphate <-> pyridoxal 5'-phosphate + H2O | intracellular | 3.1.3.74 | Mnod_1059 | -
Pyridoxine 5-phosphate:oxygen oxidoreductase | dioxygen + pyridoxine 5'-phosphate(2-) <-> pyridoxal 5'-phosphate + hydrogen peroxide | intracellular | 1.4.3.5 | Mnod_1068 or MetaCyc_GCZK_1079_MONOMER | -
Pyridoxal:NAD+ 4-oxidoreductase | H(+) + NADH(2-) + 4-pyridoxolactone <-> pyridoxal + NAD(+) | intracellular | 1.1.1.107 | MetaCyc_GCZK_2812_MONOMER | -
NAD-dependent threonine 4-phosphate dehydrogenase | 2 H(+) + NADH(2-) + (2S)-2-amino-3-oxo-4-(phosphonatooxy)butanoate <-> 4-(phosphonooxy)-L-threonine + NAD(+) | intracellular | 1.1.1.262 | Mnod_1465 or Mnod_5839 or Mnod_8127 or Mnod_8220 or Mnod_8656 or MetaCyc_GCZK_1477_MONOMER or MetaCyc_GCZK_5899_MONOMER or MetaCyc_GCZK_8170_MONOMER or MetaCyc_GCZK_8628_MONOMER or MetaCyc_GCZK_8721_MONOMER | -
4-phospho-D-erythronate:NAD+ 2-oxidoreductase | H(+) + NADH(2-) + (R)-3-hydroxy-2-oxo-4-(phosphonatoooxy)butanoate <-> 4-O-phosphonato-D-erythronate(3-) + NAD(+) | intracellular | 1.1.1.290 | MetaCyc_GCZK_6877_MONOMER | -
D-erythrose 4-phosphate:NAD+ oxidoreductase | H2O + D-erythrose 4-phosphate(2-) + NAD(+) <-> 2 H(+) + NADH(2-) + 4-O-phosphonato-D-erythronate(3-) | intracellular | 1.2.1.72 | MetaCyc_GCZK_7370_MONOMER | -
O-Phospho-4-hydroxy-L-threonine phospho-lyase (adding water) | H2O + 4-(phosphonooxy)-L-threonine <-> 4-hydroxy-L-threonine + phosphate | intracellular | 4.2.3.1 | Mnod_0268 or Mnod_3128 | -
O-Phospho-4-hydroxy-L-threonine:2-oxoglutarate aminotransferase | 2-oxoglutarate + 4-(phosphonooxy)-L-threonine <-> (R)-3-hydroxy-2-oxo-4-(phosphonatoooxy)butanoate + L-glutamate | intracellular | 2.6.1.52 | Mnod_6799 or Mnod_6961 or MetaCyc_GCZK_6878_MONOMER or MetaCyc_GCZK_7040_MONOMER | -
Pyridoxamine:pyruvate aminotransferase | pyruvate + pyridoxaminium(1+) <-> pyridoxal + L-alanine zwitterion | intracellular | 2.6.1.30 | - | -
pyridoxine-5'-phosphate phosphohydrolase | H2O + pyridoxine 5'-phosphate(2-) <-> pyridoxine + phosphate | intracellular | 3.1.3.74 | Mnod_1059 | -
ATP:pyridoxal 5'-phosphotransferase | H(+) + pyridoxamine 5'-phosphate(1-) + ADP <-> ATP + pyridoxaminium(1+) | intracellular | 2.7.1.35 | Mnod_1059 or MetaCyc_GCZK_1070_MONOMER | -
pyridoxamine-5'-phosphate phosphohydrolase | H2O + pyridoxamine 5'-phosphate(1-) <-> pyridoxaminium(1+) + phosphate | intracellular | 3.1.3.74 | Mnod_1059 | -
4-Pyridoxolactone lactonohydrolase | H(+) + 4-pyridoxate <-> 4-pyridoxolactone + H2O | intracellular | 3.1.1.27 | - | -

Subsystem: Vitamin B6 metabolism